Lactobacillus rhamnosus strain 769_LRHA (Tjmoutinho/Lactobacillus): Peptidoglycan biosynthesis
Organism: Lacticaseibacillus rhamnosus
7 reactions and 5 genes.
The model file names no subsystems; reactions are grouped by the subsystem or pathway that their identifiers have in BiGG, VMH, KEGG or MetaCyc, so a group may be only a fragment of its pathway.

- ATP + L-Lysine + UDP-N-acetylmuramoyl-L-alanyl-D-glutamate <=> ADP + Phosphate + H+ + UDP-N-acetylmuramoyl-L-alanyl-D-glutamyl-L-lysine in the cytosol. UDP-N-acetylmuramoyl-L-alanyl-D-glutamate:L-lysine gamma-ligase (ADP-forming) (EC 6.3.2.7), encoded by 47715__SBML_DOToSBML_DOT__peg_._443.
- H2O + Bactoprenyl diphosphate => Phosphate + 2 H+ + Undecaprenylphosphate in the cytosol. Undecaprenyl-diphosphate phosphohydrolase (EC 3.6.1.27), encoded by 47715__SBML_DOToSBML_DOT__peg_._2893.
- Undecaprenylphosphate + UDPMurAc(oyl-L-Ala-D-gamma-Glu-L-Lys-D-Ala-D-Ala) <=> UMP + MurAc(oyl-L-Ala-D-gamma-Glu-L-Lys-D-Ala-D-Ala)-diphospho- undecaprenol in the cytosol. UDPMurAc(oyl-L-Ala-D-gamma-Glu-L-Lys-D-Ala-D-Ala):undecaprenyl-phosphate phospho-N-acetylmuramoyl-pentapeptide-transferase (EC 2.7.8.13), encoded by 47715__SBML_DOToSBML_DOT__peg_._1846.
- Undecaprenylphosphate + UDP-N-acetylmuramoyl-L-alanyl-D-glutamyl-6-carboxy-L-lysyl-D-alanyl- D-alanine <=> UMP + Undecaprenyl-diphospho-N-acetylmuramoyl-L-alanyl-D-glutamyl-meso-2-6-diaminopimeloyl-D-alanyl-D-alanine in the cytosol. UDP-N-acetylmuramoyl-L-alanyl-gamma-D-glutamyl-meso-2,6-diaminopimeloyl-D-alanyl-D-alanine:undecaprenyl-phosphate phospho-N-acetylmuramoyl-pentapeptide-transferase (EC 2.7.8.13), encoded by 47715__SBML_DOToSBML_DOT__peg_._1846.
- UDP-N-acetylglucosamine + Undecaprenyl-diphospho-N-acetylmuramoyl-L-alanyl-D-glutamyl-meso-2-6-diaminopimeloyl-D-alanyl-D-alanine <=> UDP + Undecaprenyl-diphospho-N-acetylmuramoyl--N-acetylglucosamine-L-ala-D-glu-meso-2-6-diaminopimeloyl-D-ala-D-ala in the cytosol. UDP-N-acetyl-D-glucosamine:undecaprenyl-diphospho-N-acetylmuramoyl-L-alanyl-gamma-D-glutamyl-meso-2,6-diaminopimeloyl-D-alanyl-D-alanine 4-beta-N-acetylglucosaminlytransferase (EC 2.4.1.227), encoded by 47715__SBML_DOToSBML_DOT__peg_._1844.
- UDP-N-acetylglucosamine + MurAc(oyl-L-Ala-D-gamma-Glu-L-Lys-D-Ala-D-Ala)-diphospho- undecaprenol <=> UDP + Undecaprenyl-diphospho-N-acetylmuramoyl-(N-acetylglucosamine)-L-alanyl-gamma-D-glutamyl-L-lysyl-D-alanyl-D-alanine in the cytosol. UDP-N-acetyl-D-glucosamine:N-acetyl-alpha-D-muramyl(oyl-L-Ala-gamma-D-Glu-L-Lys-D-Ala-D-Ala)-diphosphoundecaprenol 4-beta-N-acetylglucosaminlytransferase (EC 2.4.1.227), encoded by 47715__SBML_DOToSBML_DOT__peg_._1844.
- ATP + NH3 + Undecaprenyl-diphospho-N-acetylmuramoyl-(N-acetylglucosamine)-L-alanyl-gamma-D-glutamyl-L-lysyl-D-alanyl-D-alanine => ADP + Phosphate + H+ + Undecaprenyl-diphospho-N-acetylmuramoyl-(N-acetylglucosamine)-L-alanyl-D-isoglutaminyl-L-lysyl-D-alanyl-D-alanine in the cytosol. Undecaprenyl-diphospho-N-acetylmuramoyl-(N-acetylglucosamine)-L-alanyl-gamma-D-glutamyl-L-lysyl-D-alanyl-D-alanine:ammonia ligase (ADP-forming) (EC 6.3.5.-), encoded by 47715__SBML_DOToSBML_DOT__peg_._1710.